Taurine and hypotaurine metabolism - Pseudomonas simiae PICF7
KEGG pathway pff00430
Organism: Pseudomonas simiae PICF7 (Prokaryotes > Bacteria > other Gammaproteobacteria > Pseudomonas)
Genes are placed on KEGG's reference pathway by orthology. The organism may not use every step.
Only part of this genome's gene assignments is listed here.
Class: Metabolism > Metabolism of other amino acids

Reactions:
Acetyl-CoA <=> Acetyl phosphate. Acetyl-CoA + Orthophosphate <=> CoA + Acetyl phosphate (R00230, EC 2.3.1.8). Catalysed by phosphate acetyltransferase: PFLUOLIPICF704505.
Taurine => 5-L-Glutamyl-taurine. (5-L-Glutamyl)-peptide + Taurine <=> Peptide + 5-L-Glutamyl-taurine (R01687, EC 2.3.2.2). Catalysed by gamma-glutamyltranspeptidase / glutathione hydrolase: PFLUOLIPICF704830, PFLUOLIPICF718230.
Taurine => Aminoacetaldehyde + Sulfite. Taurine + 2-Oxoglutarate + Oxygen <=> Sulfite + Aminoacetaldehyde + Succinate + CO2 (R05320, EC 1.14.11.17). Catalysed by taurine dioxygenase: tauD (PFLUOLIPICF707075).
